One subsystem of AGORA2 Lactobacillus iners DSM 13335, a genome-scale metabolic model of Lactobacillus iners DSM 13335, version 2.01: 5 reactions and 5 genes.
Reactions are grouped by the subsystem they have in other AGORA2 strains.

reaction | equation | compartment | EC | gene rule | PMID
diaminohydroxyphosphoribosylaminopyrimidine deaminase | 2,5-Diamino-6-hydroxy-4-(5-phosphoribosylamino)-pyrimidine + H2O + H+ -> 5-Amino-6-(5-phosphoribosylamino)uracil + Ammonium | cytoplasm | 3.5.4.26 | g.2008.peg.994 | -
Ferroxidase | 4 Fe2+ + 4 H+ + O2 -> 4 Fe3+ + 2 H2O | cytoplasm | 1.16.3.1 | g.2008.peg.142 | -
GTP diphosphokinase | ATP + GTP -> AMP + Guanosine 3-diphosphate 5-triphosphate + H+ | cytoplasm | 2.7.6.5 | g.2008.peg.103 or g.2008.peg.736 | -
Riboflavin Kinase | ATP + Riboflavin -> ADP + FMN + H+ | cytoplasm | 2.7.1.26 | 525328.4.306_19_17.peg | -
FMN Adenylyltransferase | ATP + FMN + H+ -> FAD + Diphosphate | cytoplasm | 2.7.7.2 | 525328.4.306_19_17.peg | -

Genes: g.2008.peg.994, g.2008.peg.142, 525328.4.306_19_17.peg, g.2008.peg.103, g.2008.peg.736

Subsystem: Vitamin B2 metabolism